Tryptophan metabolism in Aeromonas dhakensis 173
Subsystem of AGORA2 Aeromonas dhakensis 173, a genome-scale metabolic model of Aeromonas dhakensis 173, version 2.01. It holds 18 reactions and 29 genes.

reaction | equation | compartment | EC | gene rule | PMID
5-Hydroxy-L-Tryptophan Decarboxy-Lyase | 5-hydroxy-L-tryptophan + H+ => CO2 + Serotonin | cytosol | 4.1.1.28 | F879_RS0116890 or WP_017780408.1 | -
5-Hydroxyindoleacetaldehyde:Oxygen Oxidoreductase | (5-hydroxyindol-3-yl)acetaldehyde + H2O + O2 => 5-Hydroxyindoleacetate + Hydrogen peroxide + H+ | cytosol | 1.2.3.1 | WP_026141353.1 | -
5-Hydroxykynurenamine Decarboxy-Lyase | 5-hydroxykynurenine + H+ => 5-Hydroxykynurenamine + CO2 | cytosol | 4.1.1.28 | F879_RS0116890 or WP_017780408.1 | -
Acetyl Coenzyme A C-Acetyltransferase | 2 Acetyl-CoA <=> Acetoacetyl-CoA + CoA | cytosol | 2.3.1.9 | (F879_RS0118440 or WP_017780602.1 or F879_RS0121515 or WP_010633895.1) or (F879_RS0111230 or F879_RS0118440 or WP_026141360.1 or F879_RS0121515) | -
anthranilate synthase | chorismate + L-glutamine => anthranilate + L-glutamate + H+ + Pyruvate | cytosol | 4.1.3.27 | 1268076.3.3918_1.peg or 1268076.3.3919_2.peg | -
anthranilate phosphoribosyltransferase | anthranilate + 5-Phospho-alpha-D-ribose 1-diphosphate => Diphosphate + N-(5-Phospho-D-ribosyl)anthranilate | cytosol | 2.4.2.18 | 1268076.3.3920_5.peg | -
phosphoribosylanthranilate isomerase | N-(5-Phospho-D-ribosyl)anthranilate <=> 1-(2-Carboxyphenylamino)-1-deoxy-D-ribulose 5-phosphate | cytosol | 5.3.1.24 | 1268076.3.3921_9_6.peg | -
indole-3-glycerol-phosphate synthase | 1-(2-Carboxyphenylamino)-1-deoxy-D-ribulose 5-phosphate + H+ => C-(3-Indolyl)-glycerol 3-phosphate + CO2 + H2O | cytosol | 4.1.1.48 | 1268076.3.3921_9_6.peg | -
tryptophan synthase (indoleglycerol phosphate) | C-(3-Indolyl)-glycerol 3-phosphate + L-serine => Glyceraldehyde 3-phosphate + H2O + L-tryptophan | cytosol | 4.2.1.20 | 1268076.3.3922_11.peg or 1268076.3.3923_10.peg | -
(1S,2R)-1-C-(indol-3-yl)glycerol 3-phosphate | C-(3-Indolyl)-glycerol 3-phosphate <=> Glyceraldehyde 3-phosphate + Indole | cytosol | 4.2.1.20 | (F879_RS0119870 and F879_RS0119865) or F879_RS0118170 | -
tryptophan synthase (indole) | Indole + L-serine => H2O + L-tryptophan | cytosol | 4.2.1.122, 4.2.1.20 | (F879_RS0119865 and F879_RS0119870) or F879_RS0118170 | -
L-Tryptophan Decarboxy-Lyase | H+ + L-tryptophan => CO2 + Tryptamine | cytosol | 4.1.1.28 | F879_RS0116890 or WP_017780408.1 | -
Tryptophanase (L-tryptophan) irreversible | H2O + L-tryptophan => Indole + Ammonium + Pyruvate | cytosol | - | F879_RS0114225 | -
anthranilate synthase 2 | chorismate + Ammonium => anthranilate + H2O + H+ + Pyruvate | cytosol | 4.1.3.27 | (F879_RS0119845 and F879_RS0119850) or (F879_RS0105795 or WP_017779026.1) | -
5-(2-Formylethyl)-4,6-dihydroxypicolinate: NADP+ Oxidoreductase | 5-(beta-Formylethyl)-4,6-dihydroxypicolinate + H2O + NADP+ <=> 5-(beta-Carboxyethyl)-4,6-dihydroxypicolinate + 2 H+ + NADPH | cytosol | - | WP_017778789.1 or WP_017779952.1 or F879_RS0103965 or F879_RS0113115 | -
5-(2-Formylethyl)-4,6-dihydroxypicolinate: NAD+ Oxidoreductase | 5-(beta-Formylethyl)-4,6-dihydroxypicolinate + H2O + NAD+ <=> 5-(beta-Carboxyethyl)-4,6-dihydroxypicolinate + 2 H+ + NADH | cytosol | - | WP_017778789.1 or WP_017779952.1 or F879_RS0103965 or F879_RS0113115 | -
Catalase | 2 3-hydroxyanthranilate + 4 O2 => Cinnavalininate + 2 Hydrogen peroxide + 4 H+ + 2 superoxide | cytosol | 1.11.1.6 | F879_RS0105550 | -
Picolinic Acid Decarboxylase | cis,cis-2-amino-3-(3-oxoprop-1-enyl)but-2-enedioate + H+ => 2-aminomuconate 6-semialdehyde(1-) + CO2 | cytosol | 4.1.1.45 | WP_017765220.1 | -

Genes: F879_RS0116890, WP_017780408.1, WP_026141353.1, F879_RS0118440, WP_017780602.1, F879_RS0121515, WP_010633895.1, F879_RS0111230, WP_026141360.1, 1268076.3.3920_5.peg, 1268076.3.3918_1.peg, 1268076.3.3919_2.peg, F879_RS0119845, F879_RS0119850, F879_RS0105795, WP_017779026.1, WP_017778789.1, WP_017779952.1, F879_RS0103965, F879_RS0113115, F879_RS0105550, 1268076.3.3921_9_6.peg, WP_017765220.1, F879_RS0114225, 1268076.3.3922_11.peg, 1268076.3.3923_10.peg, F879_RS0119865, F879_RS0119870, F879_RS0118170